One subsystem of akk_GCF_018847135.1 (Zhangjyfree/fast-mic-manuscript), a genome-scale metabolic model of an organism or community that the file does not name: 50 reactions and 9 genes.

reaction | equation | compartment | EC | gene rule | PMID
Dodecanoyl-[acyl-carrier protein]:malonyl-CoA C-acyltransferase(decarboxylating, oxoacyl- and enoyl-reducing) | H+ + NADH + (2E)-Dodecenoyl-[acp] → NAD + Dodecanoyl-ACP | cytosol | 2.3.1.85, 2.3.1.86 | NZ_CP072025_1_1821 or NZ_CP072025_1_710 | -
dodecanoyl-[acyl-carrier-protein]:malonyl-[acyl-carrier-protein] C-acyltransferase (decarboxylating) | H+ + Dodecanoyl-ACP + Malonyl-acyl-carrierprotein- → CO2 + 3-oxotetradecanoyl-acp + ACP | cytosol | 2.3.1.179, 2.3.1.41 | NZ_CP072025_1_1449 or NZ_CP072025_1_710 | -
Dodecanoyl-[acyl-carrier-protein] hydrolase | H2O + Dodecanoyl-ACP → H+ + ACP + ddca | cytosol | 3.1.2.21 | NZ_CP072025_1_1027 or NZ_CP072025_1_1242 or NZ_CP072025_1_1256 or NZ_CP072025_1_2370 or NZ_CP072025_1_628 | -
(3R)-3-Hydroxybutanoyl-[acyl-carrier-protein] hydro-lyase | (R)-3-Hydroxybutanoyl-[acyl-carrier protein] → H2O + But-2-enoyl-[acyl-carrier protein] | cytosol | 4.2.1.59 | NZ_CP072025_1_2283 | -
Butyryl-[acyl-carrier protein]:malonyl-CoA C-acyltransferase(decarboxylating, oxoacyl- and enoyl-reducing) | H+ + NADH + But-2-enoyl-[acyl-carrier protein] → NAD + Butyryl-ACP | cytosol | 2.3.1.85, 2.3.1.86 | NZ_CP072025_1_1821 or NZ_CP072025_1_710 | -
butyryl-[acyl-carrier protein]:malonyl-[acyl-carrier-protein] C-acyltransferase (decarboxylating) | H+ + Butyryl-ACP + Malonyl-acyl-carrierprotein- → CO2 + 3-Oxohexanoyl-[acp] + ACP | cytosol | 2.3.1.179, 2.3.1.41 | NZ_CP072025_1_1449 or NZ_CP072025_1_710 | -
3-hydroxyacyl-[acyl-carrier-protein] dehydratase (n-C4:0) | (R)-3-Hydroxyacyl-[acyl-carrier protein] ⇌ H2O + But-2-enoyl-[acyl-carrier protein] | cytosol | 4.2.1.59 | NZ_CP072025_1_2283 | -
(3R)-3-Hydroxybutanoyl-[acyl-carrier-protein] hydro-lyase | D-3-Hydroxyhexanoyl-[acp] ⇌ H2O + (2E)-Hexenoyl-[acp] | cytosol | 2.3.1.85, 2.3.1.86 | NZ_CP072025_1_2283 or NZ_CP072025_1_710 | -
Hexanoyl-[acyl-carrier protein]:malonyl-CoA C-acyltransferase(decarboxylating, oxoacyl- and enoyl-reducing) | H+ + NADH + (2E)-Hexenoyl-[acp] → NAD + Hexanoyl-ACP | cytosol | 2.3.1.85, 2.3.1.86 | NZ_CP072025_1_1821 or NZ_CP072025_1_710 | -
hexanoyl-[acyl-carrier protein]:malonyl-[acyl-carrier-protein] C-acyltransferase (decarboxylating) | H+ + Hexanoyl-ACP + Malonyl-acyl-carrierprotein- → CO2 + 3-oxooctanoyl-acp + ACP | cytosol | 2.3.1.179, 2.3.1.41 | NZ_CP072025_1_1449 or NZ_CP072025_1_710 | -
(3R)-3-Hydroxypalmitoyl-[acyl-carrier-protein] hydro-lyase | R-3-hydroxypalmitoyl-acyl-carrierprotein- ⇌ H2O + (2E)-Hexadecenoyl-[acp] | cytosol | 2.3.1.85, 2.3.1.86 | NZ_CP072025_1_2283 or NZ_CP072025_1_710 | -
Hexadecanoyl-[acyl-carrier protein]:malonyl-CoA C-acyltransferase(decarboxylating, oxoacyl- and enoyl-reducing) | H+ + NADH + (2E)-Hexadecenoyl-[acp] → NAD + hexadecanoyl-acp | cytosol | 2.3.1.85, 2.3.1.86 | NZ_CP072025_1_1821 or NZ_CP072025_1_710 | -
trans hexadecenoyl-[acp] reductase | H+ + NADH + (2E)-Hexadecenoyl-[acp] → NAD + Palmitoyl-ACP | cytosol | 1.3.1.9 | NZ_CP072025_1_1821 | -
3-oxoacyl-[acyl-carrier-protein] synthase (n-C18:0) | H+ + Malonyl-acyl-carrierprotein- + Palmitoyl-ACP → CO2 + ACP + 3-Oxooctadecanoyl-[acyl-carrier protein] | cytosol | 2.3.1.179, 2.3.1.41 | NZ_CP072025_1_1449 | -
(3R)-3-Hydroxybutanoyl-[acyl-carrier-protein] hydro-lyase | (R)-3-Hydroxydecanoyl-[acyl-carrier protein] ⇌ H2O + (2E)-Decenoyl-[acp] | cytosol | 2.3.1.85, 2.3.1.86 | NZ_CP072025_1_2283 or NZ_CP072025_1_710 | -
Decanoyl-[acyl-carrier protein]:malonyl-CoA C-acyltransferase(decarboxylating, oxoacyl- and enoyl-reducing) | H+ + NADH + (2E)-Decenoyl-[acp] → NAD + Decanoyl-ACP | cytosol | 2.3.1.85, 2.3.1.86 | NZ_CP072025_1_1821 or NZ_CP072025_1_710 | -
Decanoyl-[acyl-carrier protein]:malonyl-[acyl-carrier-protein] C-acyltransferase (decarboxylating) | H+ + Decanoyl-ACP + Malonyl-acyl-carrierprotein- → CO2 + 3-oxododecanoyl-acp + ACP | cytosol | 2.3.1.179, 2.3.1.41 | NZ_CP072025_1_1449 or NZ_CP072025_1_710 | -
fatty-acyl-ACP hydrolase | H2O + Decanoyl-ACP → H+ + ACP + Decanoate | cytosol | 3.1.2.14 | - | -
(3R)-3-Hydroxybutanoyl-[acyl-carrier-protein] hydro-lyase | (R)-3-Hydroxyoctanoyl-[acyl-carrier protein] → H2O + (2E)-Octenoyl-[acp] | cytosol | 2.3.1.85, 2.3.1.86 | NZ_CP072025_1_2283 or NZ_CP072025_1_710 | -
Octanoyl-[acyl-carrier protein]:malonyl-CoA C-acyltransferase(decarboxylating, oxoacyl- and enoyl-reducing) | H+ + NADH + (2E)-Octenoyl-[acp] → NAD + Octanoyl-ACP | cytosol | 2.3.1.85, 2.3.1.86 | NZ_CP072025_1_1821 or NZ_CP072025_1_710 | -
Octanoyl-[acyl-carrier protein]:malonyl-[acyl-carrier-protein] C-acyltransferase (decarboxylating) | H+ + Octanoyl-ACP + Malonyl-acyl-carrierprotein- → CO2 + 3-oxodecanoyl-acp + ACP | cytosol | 2.3.1.179, 2.3.1.41 | NZ_CP072025_1_1449 or NZ_CP072025_1_710 | -
fatty-acyl-ACP hydrolase | H2O + Octanoyl-ACP → H+ + ACP + octanoate | cytosol | 3.1.2.14 | - | -
(3R)-3-Hydroxypalmitoyl-[acyl-carrier-protein] hydro-lyase | HMA ⇌ H2O + (2E)-Tetradecenoyl-[acp] | cytosol | 2.3.1.85, 2.3.1.86 | NZ_CP072025_1_2283 or NZ_CP072025_1_710 | -
Tetradecanoyl-[acyl-carrier protein]:malonyl-CoA C-acyltransferase(decarboxylating, oxoacyl- and enoyl-reducing) | H+ + NADH + (2E)-Tetradecenoyl-[acp] → NAD + Myristoyl-ACP | cytosol | 2.3.1.85, 2.3.1.86 | NZ_CP072025_1_1821 or NZ_CP072025_1_710 | -
Tetradecanoyl-[acyl-carrier protein]:malonyl-[acyl-carrier-protein] C-acyltransferase (decarboxylating) | H+ + Myristoyl-ACP + Malonyl-acyl-carrierprotein- → CO2 + 3-oxohexadecanoyl-acp + ACP | cytosol | 2.3.1.179, 2.3.1.41 | NZ_CP072025_1_1449 or NZ_CP072025_1_710 | -
fatty-acyl-ACP hydrolase | H2O + Myristoyl-ACP → H+ + ACP + Myristic acid | cytosol | 3.1.2.14 | - | -
Acyl-[acyl-carrier-protein]:malonyl-[acyl-carrier-protein] C-acyltransferase (decarboxylating) | H+ + Malonyl-acyl-carrierprotein- + Acetyl-ACP → CO2 + Acetoacetyl-ACP + ACP | cytosol | 2.3.1.179, 2.3.1.41 | NZ_CP072025_1_1449 or NZ_CP072025_1_710 | -
acyl-[acyl-carrier-protein]:NAD+ oxidoreductase | H+ + NADH + trans-2,3-Dehydroacyl-[acyl-carrier protein] → NAD + Acyl-[acyl-carrier protein] | cytosol | 1.3.1.9 | NZ_CP072025_1_1821 | -
(3R)-3-Hydroxypalmitoyl-[acyl-carrier protein] hydro-lyase | R-3-hydroxypalmitoyl-acyl-carrierprotein- ⇌ H2O + 2-Hexadecenoyl-[acyl-carrier protein] | cytosol | 4.2.1.59 | NZ_CP072025_1_2283 | -
rxn07579 | H+ + NADH + (2E)-Octadecenoyl-[acp] → NAD + Stearoyl-[acyl-carrier protein] | cytosol | 1.3.1.9 | NZ_CP072025_1_1821 | -
RXN-9548 | H2O + Stearoyl-[acyl-carrier protein] → H+ + ACP + ocdca | cytosol | 3.1.2.14 | - | -
3-hydroxyacyl-[acyl-carrier-protein] dehydratase (n-C12:1) | (R)-3-hydroxy-cis-dodec-5-enoyl-[acyl-carrier protein] → H2O + trans-3-cis-5-dodecenoyl-[acyl-carrier protein] | cytosol | 4.2.1.59 | NZ_CP072025_1_2283 | -
enoyl-[acyl-carrier-protein] reductase (NADH) (n-C12:1) | H+ + NADH + trans-3-cis-5-dodecenoyl-[acyl-carrier protein] ⇌ NAD + cis-dodec-5-enoyl-[acyl-carrier protein] | cytosol | 1.3.1.9 | NZ_CP072025_1_1821 | -
3-oxoacyl-[acyl-carrier-protein] synthase (n-C14:1) | H+ + Malonyl-acyl-carrierprotein- + cis-dodec-5-enoyl-[acyl-carrier protein] → CO2 + ACP + 3-oxo-cis-myristol-7-eoyl-[acyl-carrier protein] | cytosol | 2.3.1.179, 2.3.1.41 | NZ_CP072025_1_1449 | -
3-hydroxyacyl-[acyl-carrier-protein] dehydratase (n-C14:1) | (R)-3-hydroxy-cis-myristol-7-eoyl-[acyl-carrier protein] → H2O + trans-3-cis-7-myristoleoyl-[acyl-carrier protein] | cytosol | 4.2.1.59 | NZ_CP072025_1_2283 | -
enoyl-[acyl-carrier-protein] reductase (NADH) (n-C14:1) | H+ + NADH + trans-3-cis-7-myristoleoyl-[acyl-carrier protein] ⇌ NAD + Tetradecenoyl-ACP | cytosol | 1.3.1.9 | NZ_CP072025_1_1821 | -
3-oxoacyl-[acyl-carrier-protein] synthase (n-C16:1) | H+ + Malonyl-acyl-carrierprotein- + Tetradecenoyl-ACP → CO2 + ACP + 3-oxo-cis-palm-9-eoyl-[acyl-carrier protein] | cytosol | 2.3.1.179, 2.3.1.41 | NZ_CP072025_1_1449 | -
3-hydroxyacyl-[acyl-carrier-protein] dehydratase (n-C16:1) | (R)-3-hydroxy-cis-palm-9-eoyl-[acyl-carrier protein] → H2O + trans-3-cis-9-palmitoleoyl-[acyl-carrier protein] | cytosol | 4.2.1.59 | NZ_CP072025_1_2283 | -
enoyl-[acyl-carrier-protein] reductase (NADH) (n-C16:1) | H+ + NADH + trans-3-cis-9-palmitoleoyl-[acyl-carrier protein] ⇌ NAD + Hexadecenoyl-ACP | cytosol | 1.3.1.9 | NZ_CP072025_1_1821 | -
3-oxoacyl-[acyl-carrier-protein] synthase (n-C18:1) | H+ + Malonyl-acyl-carrierprotein- + Hexadecenoyl-ACP → CO2 + ACP + 3-oxo-cis-vacc-11-enoyl-[acyl-carrier protein] | cytosol | 2.3.1.179, 2.3.1.41 | NZ_CP072025_1_1449 | -
3-hydroxyacyl-[acyl-carrier-protein] dehydratase (n-C18:0) | R-3-Hydroxyoctadecanoyl-acyl-carrierprotein- → H2O + trans-octadec-2-enoyl-[acyl-carrier protein] | cytosol | 4.2.1.59 | NZ_CP072025_1_2283 | -
3-hydroxyacyl-[acyl-carrier-protein] dehydratase (n-C18:1) | (R)-3-hydroxy-cis-vacc-11-enoyl-[acyl-carrier protein] → H2O + trans-3-cis-11-vacceoyl-[acyl-carrier protein] | cytosol | 4.2.1.59 | NZ_CP072025_1_2283 | -
enoyl-[acyl-carrier-protein] reductase (NADH) (n-C18:1) | H+ + NADH + trans-3-cis-11-vacceoyl-[acyl-carrier protein] ⇌ NAD + Octadecenoyl-ACP | cytosol | 1.3.1.9 | NZ_CP072025_1_1821 | -
3-oxoacyl-[acyl-carrier-protein] synthase (n-C12:1) | H+ + Malonyl-acyl-carrierprotein- + cis-dec-3-enoyl-[acyl-carrier protein] → CO2 + ACP + 3-oxo-cis-dodec-5-enoyl-[acyl-carrier protein] | cytosol | 2.3.1.179, 2.3.1.41 | NZ_CP072025_1_1449 | -
fatty-acyl-ACP hydrolase | H2O + Octadecanoyl-ACP → H+ + ACP + ocdca | cytosol | 3.1.2.14 | - | -
b-ketoacyl synthetase (Iso-C14:0) | 12 H+ + 8 NADPH + 4 Malonyl-acyl-carrierprotein- + Iso-C6:0 ACP → 4 H2O + 4 CO2 + 8 NADP + 4 ACP + Iso-C14:0 ACP | cytosol | 2.3.1.179, 2.3.1.41 | NZ_CP072025_1_1449 | -
b-ketoacyl synthetase (Iso-C15:0) | 12 H+ + 8 NADPH + 4 Malonyl-acyl-carrierprotein- + Iso-C7:0 ACP → 4 H2O + 4 CO2 + 8 NADP + 4 ACP + iso-C15:0 ACP | cytosol | 2.3.1.179, 2.3.1.41 | NZ_CP072025_1_1449 | -
b-ketoacyl synthetase (C15:0) | 15 H+ + 10 NADPH + 5 Malonyl-acyl-carrierprotein- + Fatty Acid (n-C5:0 ACP) → 5 H2O + 5 CO2 + 10 NADP + 5 ACP + pentadecanoyl-ACP (n-C15:0ACP) | cytosol | 2.3.1.179, 2.3.1.41 | NZ_CP072025_1_1449 | -
b-ketoacyl synthetase (Iso-C16:0) | 15 H+ + 10 NADPH + 5 Malonyl-acyl-carrierprotein- + Iso-C6:0 ACP → 5 H2O + 5 CO2 + 10 NADP + 5 ACP + Iso-C16:0 ACP | cytosol | 2.3.1.179, 2.3.1.41 | NZ_CP072025_1_1449 | -
b-ketoacyl synthetase (C17:0) | 18 H+ + 12 NADPH + 6 Malonyl-acyl-carrierprotein- + Fatty Acid (n-C5:0 ACP) → 6 H2O + 6 CO2 + 12 NADP + 6 ACP + heptadecanoyl-ACP (n-C17:0ACP) | cytosol | 2.3.1.179, 2.3.1.41 | NZ_CP072025_1_1449 | -

Genes: NZ_CP072025_1_1821, NZ_CP072025_1_710, NZ_CP072025_1_2283, NZ_CP072025_1_1449, NZ_CP072025_1_1027, NZ_CP072025_1_1242, NZ_CP072025_1_1256, NZ_CP072025_1_2370, NZ_CP072025_1_628

Subsystem: palmitoleate biosynthesis I (from (5Z)-dodec-5-enoate)